E_coli_UTI89 (behzadk/ParaGEM): Pentose phosphate pathway
Organism: an organism or community that the file does not name
13 reactions and 17 genes.
The model file names no subsystems; reactions are grouped by the subsystem or pathway that their identifiers have in BiGG, VMH, KEGG or MetaCyc, so a group may be only a fragment of its pathway.

1. Beta-D-Glucose-6-phosphate NADP+ 1-oxoreductase (G6PBDH), EC 1.1.1.49
   NADP+ + Beta D glucose 6 phosphate => 6-phospho-D-glucono-1,5-lactone + H+ + NADPH  (cytosol)

2. Glucose 6-phosphate dehydrogenase (G6PDH2r), EC 1.1.1.49
   D-Glucose 6-phosphate + NADP+ <=> 6-phospho-D-glucono-1,5-lactone + H+ + NADPH  (cytosol)
   Genes: ABE07531_1

3. 6-phosphogluconolactonase (PGL), EC 3.1.1.31
   6-phospho-D-glucono-1,5-lactone + H2O => 6-Phospho-D-gluconate + H+  (cytosol)
   Genes: ABE06251_1

4. 6-phosphogluconate dehydratase (EDD), EC 4.2.1.12
   6-Phospho-D-gluconate => 2-Dehydro-3-deoxy-D-gluconate 6-phosphate + H2O  (cytosol)
   Genes: ABE07530_1

5. 2-dehydro-3-deoxy-phosphogluconate aldolase (EDA), EC 4.1.2.55
   2-Dehydro-3-deoxy-D-gluconate 6-phosphate => Glyceraldehyde 3-phosphate + Pyruvate  (cytosol)
   Genes: ABE07529_1

6. Transaldolase (TALA), EC 2.2.1.2
   Glyceraldehyde 3-phosphate + Sedoheptulose 7-phosphate <=> D-Erythrose 4-phosphate + D-Fructose 6-phosphate  (cytosol)
   Genes: ABE05519_1 or ABE08248_1

7. Sedoheptulose 1,7-bisphosphate D-glyceraldehyde-3-phosphate-lyase (FBA3), EC 4.1.2.13
   Sedoheptulose 1,7-bisphosphate <=> Dihydroxyacetone phosphate + D-Erythrose 4-phosphate  (cytosol)
   Genes: ABE08756_1 or ABE09631_1 or ABE09632_1

8. Transketolase (TKT2), EC 2.2.1.1
   D-Erythrose 4-phosphate + D-Xylulose 5-phosphate <=> D-Fructose 6-phosphate + Glyceraldehyde 3-phosphate  (cytosol)
   Genes: ABE08249_1 or ABE08771_1 or ABE09817_1

9. Transketolase (TKT1), EC 2.2.1.1
   Alpha-D-Ribose 5-phosphate + D-Xylulose 5-phosphate <=> Glyceraldehyde 3-phosphate + Sedoheptulose 7-phosphate  (cytosol)
   Genes: ABE08249_1 or ABE08771_1 or ABE09817_1

10. Phosphofructokinase (s7p) (PFK_3), EC 2.7.1.11
   ATP + Sedoheptulose 7-phosphate => ADP + H+ + Sedoheptulose 1,7-bisphosphate  (cytosol)
   Genes: ABE09911_1

11. Phosphogluconate dehydrogenase (GND), EC 1.1.1.44
   6-Phospho-D-gluconate + NADP+ => CO2 + NADPH + D-Ribulose 5-phosphate  (cytosol)
   Genes: ABE07770_1

12. Ribulose 5-phosphate 3-epimerase (RPE), EC 5.1.3.1
   D-Ribulose 5-phosphate <=> D-Xylulose 5-phosphate  (cytosol)
   Genes: ABE09313_1

13. Ribose-5-phosphate isomerase (RPI), EC 5.3.1.6
   Alpha-D-Ribose 5-phosphate <=> D-Ribulose 5-phosphate  (cytosol)
   Genes: ABE08748_1 or ABE10093_1